MEint2729Balanced (celawson87/reverseEcology): Folate Biosynthesis|Folate Biosynthesis (Phoenix Copy)
Organism: an organism or community that the file does not name
4 reactions and 2 genes.

1. Tetrahydrofolate:L-glutamate gamma-ligase (ADP-forming) (rxn00689), EC 6.3.2.17
   ATP + L-Glutamate + Tetrahydrofolate → H+ + Phosphate + ADP + THF-L-glutamate  (cytoplasm)
   Genes: kb|g.236111.CDS.903 and kb|g.236111.CDS.903

2. 5'-nucleotidase (dUMP) (rxn01521), EC 3.1.3.5, 3.1.3.5
   H2O + dUMP → H+ + Phosphate + Deoxyuridine  (cytoplasm)
   Genes: kb|g.236111.CDS.1635

3. 7,8-dihydropteroate:L-glutamate ligase (ADP-forming) (rxn01603), EC 6.3.2.12, 6.3.2.17
   ATP + L-Glutamate + Dihydropteroate → H+ + Phosphate + ADP + Dihydrofolate  (cytoplasm)
   Genes: kb|g.236111.CDS.903 and kb|g.236111.CDS.903

4. 10-Formyltetrahydrofolate:L-glutamate ligase (ADP-forming) (rxn01210), EC 6.3.2.12, 6.3.2.17
   ATP + L-Glutamate + 10-Formyltetrahydrofolate → H+ + Phosphate + ADP + 10-Formyl-THF-L-glutamate  (cytoplasm)
   Genes: kb|g.236111.CDS.903 and kb|g.236111.CDS.903

Genes: kb|g.236111.CDS.903, kb|g.236111.CDS.1635